CG (cumbof/muODE): starch biosynthesis
Organism: an organism or community that the file does not name
15 reactions and 11 genes.

- ATP + Glucose-1-phosphate <=> PPi + ADPglucose in the cytosol. ATP:alpha-D-glucose-1-phosphate adenylyltransferase (EC 2.7.7.27), encoded by CP102272_1_250 or CP102272_1_251.
- ADPglucose + glycogen(n-1) => ADP + Glycogen in the cytosol. glycogen synthase (ADPGlc) (EC 2.4.1.21), encoded by CP102272_1_4110.
- Amylose <=> Glycogen in the cytosol. 1,4-alpha-glucan branching enzyme (EC 2.4.1.18), encoded by CP102272_1_201 or CP102272_1_5115.
- Glucose-1-phosphate <=> D-glucose-6-phosphate in the cytosol. alpha-D-Glucose 1-phosphate 1,6-phosphomutase (EC 5.4.2.2), encoded by CP102272_1_4811 or CP102272_1_4880.
- D-glucose-6-phosphate <=> D-fructose-6-phosphate in the cytosol. D-glucose-6-phosphate aldose-ketose-isomerase (EC 5.3.1.9), encoded by CP102272_1_1750 or CP102272_1_242.
- beta-D-Glucose 6-phosphate <=> D-fructose-6-phosphate in the cytosol. beta-D-Glucose 6-phosphate ketol-isomerase (EC 5.3.1.9), encoded by CP102272_1_1750 or CP102272_1_242.
- D-glucose-6-phosphate <=> beta-D-Glucose 6-phosphate in the cytosol. alpha-D-Glucose 6-phosphate ketol-isomerase (EC 5.3.1.9), encoded by CP102272_1_1750 or CP102272_1_242.
- Glucose-1-phosphate <=> beta-D-Glucose 6-phosphate in the cytosol. alpha-D-glucose 1,6-phosphomutase (EC 5.4.2.2), encoded by CP102272_1_4811 or CP102272_1_4880.
- Ribose 1-phosphate <=> ribose-5-phosphate in the cytosol. D-Ribose 1,5-phosphomutase (EC 5.4.2.7), encoded by CP102272_1_1516 or CP102272_1_4811 or CP102272_1_4880.
- alpha-D-Hexose 1-phosphate <=> alpha-D-Hexose 6-phosphate in the cytosol. alpha-D-Hexose 1-phosphate 1,6-phosphomutase (EC 5.4.2.2), encoded by CP102272_1_4811 or CP102272_1_4880.
- branching glycogen => Glycogen in the cytosol. 1,4-alpha-glucan branching enzyme (glycogen -> bglycogen) (EC 2.4.1.18), encoded by CP102272_1_201 or CP102272_1_5115.
- Ribose 1-phosphate <=> alpha-D-Ribose 5-phosphate in the cytosol. D-Ribose 1,5-phosphomutase (EC 5.4.2.7), encoded by CP102272_1_1516 or CP102272_1_4811 or CP102272_1_4880.
- 6-O-phosphonato-alpha-D-glucopyranose <=> 6-O-phosphonato-beta-D-fructofuranose in the cytosol. alpha-D-Glucose 6-phosphate ketol-isomerase (EC 5.3.1.9), encoded by CP102272_1_1750 or CP102272_1_242.
- H2O + 4 ATP + 4 Glucose-1-phosphate => 4 PPi + 4 ADP + glycogen(n-1) in the cytosol. rxn90051_c0 (EC 2.4.1.21), encoded by CP102272_1_4110.
- H2O + Glycogen => Maltose + Amylotriose in the extracellular space. debranching enzyme, glycogen α-1,6-glucanohydrolase (EC 3.2.1.68), encoded by CP102272_1_3879.

Genes: CP102272_1_1750, CP102272_1_242, CP102272_1_250, CP102272_1_251, CP102272_1_4811, CP102272_1_4880, CP102272_1_1516, CP102272_1_201, CP102272_1_5115, CP102272_1_4110, CP102272_1_3879